SRR9275368.asm1 (Gibbons-Lab/2021_microbiome_course_data): Galactose metabolism
Organism: an organism or community that the file does not name
3 reactions and 2 genes.
The model file names no subsystems; reactions are grouped by the subsystem or pathway that their identifiers have in BiGG, VMH, KEGG or MetaCyc, so a group may be only a fragment of its pathway.

1. Galactose-6-phosphate isomerase (GAL6PI)
   D-Galactose 6-phosphate ⇌ D-Tagatose 6-phosphate  (cytosol)

2. Galactose 1 phosphate uridylyltransferase (GALT), EC 2.7.7.10, 2.7.7.64
   Alpha-D-Galactose 1-phosphate + H+ + UTP ⇌ Diphosphate + UDPgalactose  (cytosol)
   Genes: k141_42_18

3. Raffinose galactohydrolase (RAFGH), EC 3.2.1.22
   H2O + Raffinose → D-Galactose + Sucrose  (cytosol)
   Genes: k141_317_12